Starch and sucrose metabolism in Enorma massiliensis phI
Subsystem of 1118060.3 (emmamglass/ProbioticsAndWomensHealth), a genome-scale metabolic model of Enorma massiliensis phI. It holds 13 reactions and 23 genes.
The model file names no subsystems; reactions are grouped by the subsystem or pathway that their identifiers have in BiGG, VMH, KEGG or MetaCyc, so a group may be only a fragment of its pathway.
Gene identifiers with a prefix, such as cgo:Corgl_1070, appear to be sequence matches in KEGG and can belong to other species.

reaction | equation | compartment | EC | gene rule | PMID
1,4-alpha-D-Glucan:orthophosphate alpha-D-glucosyltransferase | Glucose-1-phosphate + Amylose ⇌ Starch + Phosphate | cytosol | 2.4.1.1 | cgo:Corgl_1070 or theu:HPC62_18380 or rgn:RGna_08520 or cgo:Corgl_1213 | -
maltose glucohydrolase | Maltose + H2O ⇌ 2 ALPHA-D-GLUCOSE | cytosol | 3.2.1.20 | bsca:BBSC_2499 or dor:Desor_2280 | -
R06088 | H2O + Sucrose ⇌ FRUCTOSE + ALPHA-D-GLUCOSE | cytosol | 3.2.1.20, 3.2.1.26, 3.2.1.48 | bsca:BBSC_2499 or dor:Desor_2280 | -
Alpha,Alpha-Trehalose-6-Phosphate Phosphoglucohydrolase | Trehalose 6-phosphate + H2O ⇌ ALPHA-D-GLUCOSE + 6-O-phosphonato-alpha-D-glucopyranose | cytosol | 3.2.1.122 | chj:NCTC10426_00677 | -
Hexokinase | ATP + FRUCTOSE ⇌ ADP + H+ + 6-O-phosphonato-beta-D-fructofuranose | cytosol | 2.7.1.1, 2.7.1.4 | caer:CSV91_03945 | -
beta-D-Glucose 1-phosphate 1,6-phosphomutase | beta-D-Glucose 1-phosphate ⇌ beta-D-Glucose 6-phosphate | cytosol | 5.4.2.6 | ste:STER_0426 or eth:CK496_02205 or stw:Y1U_C0364 or hqi:H9L05_16355 or cbut:ATN24_19360 | -
Adenosine Diphosphate Glucose Pyrophosphorylase | ATP + Glucose-1-phosphate → ADPglucose + PPi | cytosol | 2.7.7.27 | cgo:Corgl_1072 or caer:CSV91_02810 | -
D-Glucoside glucohydrolase | D-Glucoside + H2O ⇌ ROH + D-Glucose | cytosol | 3.2.1.21 | noa:BKM31_32915 or now:GBF35_11770 | -
Cellobiose Glucohydrolase | CELB + H2O ⇌ 2 beta-D-Glucose | cytosol | 3.2.1.21 | noa:BKM31_32915 or now:GBF35_11770 | -
rxn11965 | TRHL + Protein N-pros-phosphohistidine ⇌ Trehalose 6-phosphate + Protein histidine | cytosol | 2.7.1.69 | cgo:Corgl_1424 or apv:Apar_0904 | -
Protein-N(pai)-phosphohistidine:sugar N(pai)-phosphotransferase | Maltose + Protein N-pros-phosphohistidine ⇌ maltose-6-phosphate + Protein histidine | cytosol | 2.7.1.69 | cgo:Corgl_1424 or caer:CSV91_06825 or apv:Apar_0904 | -
R06212 | Sucrose + Protein N-pros-phosphohistidine ⇌ 6-Phosphosucrose + Protein histidine | cytosol | 2.7.1.69 | cpat:CLPA_c29830 | -
UDP glucuronic epimerase | UDPglucuronate ⇌ UDPgalacturonate | cytosol | 5.1.3.6 | deo:CAY53_10930 or pru:PRU_1542 | -

Genes: cgo:Corgl_1070, theu:HPC62_18380, rgn:RGna_08520, cgo:Corgl_1213, bsca:BBSC_2499, dor:Desor_2280, ste:STER_0426, eth:CK496_02205, stw:Y1U_C0364, hqi:H9L05_16355, cbut:ATN24_19360, cgo:Corgl_1072, caer:CSV91_02810, noa:BKM31_32915, now:GBF35_11770, chj:NCTC10426_00677, caer:CSV91_03945, cgo:Corgl_1424, apv:Apar_0904, caer:CSV91_06825, cpat:CLPA_c29830, deo:CAY53_10930, pru:PRU_1542